A KEGG organism pathway
Organism: Oreochromis niloticus (Nile tilapia) (Eukaryotes > Animals > Fishes > other Teleostei)
Genes are placed on KEGG's reference pathway by orthology. The organism may not use every step.

Reactions:
- epsilon-Caprolactone => 6-Hydroxyhexanoic acid. epsilon-Caprolactone + H2O <=> 6-Hydroxyhexanoic acid (R03751, EC 3.1.1.17). Catalysed by gluconolactonase: rgn (100693050).
- 6-Hydroxyhexanoic acid => Adipate semialdehyde. 6-Hydroxyhexanoic acid + NADP+ <=> Adipate semialdehyde + NADPH + H+ (R05231, EC 1.1.1.2). Catalysed by alcohol dehydrogenase (NADP+): akr1a1a (100534433), akr1a1b (100697867).
- 1-Hydroxymethylnaphthalene => 1-Naphthaldehyde. 1-Hydroxymethylnaphthalene + NAD+ <=> 1-Naphthaldehyde + NADH + H+ (R06917, EC 1.1.1.1). Catalysed by S-(hydroxymethyl)glutathione dehydrogenase / alcohol dehydrogenase: 100695823, 100702001, 100702265, 100702534, 100702802, 100706008.
- (2-Naphthyl)methanol => 2-Naphthaldehyde. (2-Naphthyl)methanol + NAD+ <=> 2-Naphthaldehyde + NADH + H+ (R06927, EC 1.1.1.1). Catalysed by S-(hydroxymethyl)glutathione dehydrogenase / alcohol dehydrogenase: 100695823, 100702001, 100702265, 100702534, 100702802, 100706008.

Name of this pathway: Degradation of aromatic compounds - Oreochromis niloticus (Nile tilapia)
KEGG pathway onl01220
Class: Pathway map
